De Novo Triacylglycerol Biosynthesis TG(18:2(9Z,12Z)/18:2(9Z,12Z)/18:3(9Z,12Z,15Z)) (SMP0090653, PW091673)

Organism: Rattus norvegicus
Category: Metabolic

Description:
A triglyceride (TG, triacylglycerol, TAG, or triacylglyceride) is an ester derived from glycerol and three fatty acids. Triglycerides are the main constituents of body fat in humans and other animals, as well as vegetable fat. They are also present in the blood to enable the bidirectional transference of adipose fat and blood glucose from the liver, and are a major component of human skin oils (Wikipedia). De novo biosynthesis of triglycerides is also known as the phosphatidic acid pathway, and it is mainly associated with the liver and adipose tissue. All membrane-localized enzymes are coloured dark green in the image. First, dihydroxyacetone phosphate (or glycerone phosphate) from glycolysis is used by the cytosolic enzyme glycerol-3-phosphate dehydrogenase [NAD(+)] to synthesize sn-glycerol 3-phosphate. Second, the mitochondrial outer membrane enzyme glycerol-3-phosphate acyltransferase esterifies an acyl-group to the sn-1 position of sn-glycerol 3-phosphate to form 1-acyl-sn-glycerol 3-phosphate (lysophosphatidic acid or LPA). The next three steps are localized to the endoplasmic reticulum membrane. The enzyme 1-acyl-sn-glycerol-3-phosphate acyltransferase converts LPA into phosphatidic acid (1,2-diacyl-sn-glycerol 3-phosphate) by esterifying an acyl-group to the sn-2 position of the glycerol backbone. Next, magnesium-dependent phosphatidate phosphatase catalyzes the conversion of phosphatidic acid into diacylglycerol. Last, the enzyme diacylglycerol O-acyltransferase synthesizes triacylglycerol from diacylglycerol and a fatty acyl-CoA.

Reactions and transport:
1. NADH + Dihydroxyacetone phosphate + Hydrogen Ion => NAD + Glycerol 3-phosphate; catalysed by Glycerol-3-phosphate dehydrogenase [NAD(+)], cytoplasmic (Gpd1l)
2. Linoleoyl-CoA + Glycerol 3-phosphate => Coenzyme A + LPA(18:2(9Z,12Z)/0:0); catalysed by Glycerol-3-phosphate acyltransferase 2, mitochondrial (Gpat2)
3. Transport: LPA(18:2(9Z,12Z)/0:0) [Mitochondrial Outer Membrane] => LPA(18:2(9Z,12Z)/0:0) [Endoplasmic Reticulum Membrane]
4. Linoleoyl-CoA + LPA(18:2(9Z,12Z)/0:0) => Coenzyme A + PA(18:2(9Z,12Z)/18:2(9Z,12Z)); catalysed by 1-acylglycerol-3-phosphate O-acyltransferase 1
5. Water + PA(18:2(9Z,12Z)/18:2(9Z,12Z)) => DG(18:2(9Z,12Z)/18:2(9Z,12Z)/0:0) + Phosphate; catalysed by Lipin 2
6. DG(18:2(9Z,12Z)/18:2(9Z,12Z)/0:0) + alpha-Linolenoyl-CoA => Coenzyme A + TG(18:2(9Z,12Z)/18:2(9Z,12Z)/18:3(9Z,12Z,15Z))[iso3]; catalysed by Diacylglycerol O-acyltransferase (Dgat1)

Linked pathways:
Glycolysis via Dihydroxyacetone phosphate

Proteins:
Glycerol-3-phosphate dehydrogenase [NAD(+)] (Gpd1l, D3ZAP9); Glycerol-3-phosphate acyltransferase 2, mitochondrial (Gpat2, D3ZI76); 1-acylglycerol-3-phosphate O-acyltransferase 1; Lipin 2; Diacylglycerol O-acyltransferase 1 (Dgat1, Q9ERM3)

Metabolites:
Coenzyme A; DG(18:2(9Z,12Z)/18:2(9Z,12Z)/0:0); Dihydroxyacetone phosphate; Glycerol 3-phosphate; Hydrogen Ion; LPA(18:2(9Z,12Z)/0:0); Linoleoyl-CoA; NAD; NADH; PA(18:2(9Z,12Z)/18:2(9Z,12Z)); Phosphate; TG(18:2(9Z,12Z)/18:2(9Z,12Z)/18:3(9Z,12Z,15Z))[iso3]; Water; alpha-Linolenoyl-CoA